PEP-dependent transporter in an organism or community that the file does not name
Subsystem of SRR9220241.asm1 (Gibbons-Lab/2021_microbiome_course_data), a genome-scale metabolic model of an organism or community that the file does not name. It holds 3 reactions and 2 genes.
The model file names no subsystems; reactions are grouped by the subsystem or pathway that their identifiers have in BiGG, VMH, KEGG or MetaCyc, so a group may be only a fragment of its pathway.

- L-fuculose [extracellular space] + Phosphoenolpyruvate [cytosol] → L-Fuculose 1-phosphate [cytosol] + Pyruvate [cytosol]. FUCpts, no gene assigned.
- Alpha D-glucose [extracellular space] + Phosphoenolpyruvate [cytosol] → Alpha-D-glucose 6 phosphate [cytosol] + Pyruvate [cytosol]. GLCADpts, encoded by k141_18_388.
- Phosphoenolpyruvate [cytosol] + D-Sorbitol [extracellular space] → Pyruvate [cytosol] + D-Sorbitol 6-phosphate [cytosol]. D-sorbitol transport via PEP:Pyr PTS, encoded by k141_18_185.